One subsystem of Path2Models BMID000000140517, a genome-scale metabolic model of Polynucleobacter necessarius subsp. necessarius (strain STIR1): 1 reaction and 1 gene.
The model assigns no subsystems; reactions are grouped by the KEGG pathway of their KEGG reaction, so a group may be only a fragment of its pathway. Arrows are two-way because the pipeline did not curate directions.

1. delta2-isopentenyl-diphosphate:tRNA isopentenyltransferase, EC 2.5.1.75, 2.5.1.8
   Dimethylallyl diphosphate + polynucleotide ⇌ diphosphate(3-) + tRNA containing 6-isopentenyladenosine  (intracellular)
   Genes: Pnec_1475

Subsystem: Zeatin biosynthesis